Exchange and demand reactions in an organism or community that the file does not name
Subsystem of GCF_001457615_Pseud (hariszaf/metabolic_toy_model), a genome-scale metabolic model of an organism or community that the file does not name. It holds 9 reactions.

Boundary reactions, extracellular space, both ways: Arbutin 6-phosphate; D-Galacturonate; D-Malate; D-Mannitol 1-phosphate; Salicylate.
Boundary reactions, cytosol, leaves the system: 2-Octaprenyl-6-hydroxyphenol; 5'-deoxyribose; Heme O C49H56FeN4O5; Siroheme.